pyridoxal 5'-phosphate biosynthesis I in an organism or community that the file does not name
Subsystem of Oscillatoria-nigro-viridis (paromita98/RECONSTRUCTION-OF-GENOME-SCALE-METABOLIC-MODEL), a genome-scale metabolic model of an organism or community that the file does not name. It holds 7 reactions and 6 genes.

reaction | equation | compartment | EC | gene rule | PMID
Pyridoxine:oxygen oxidoreductase (deaminating) | O2 + Pyridoxol → H2O2 + Pyridoxal | cytosol | 1.1.3.12 | NC_019729_1_2987669_2989189 or NC_019729_1_5121556_5123091 | -
D-erythrose 4-phosphate:NAD+ oxidoreductase | H2O + NAD + D-Erythrose4-phosphate ⇌ 2 H+ + NADH + 4-Phosphoerythronate | cytosol | 1.2.1.72 | NC_019729_1_30837_29818 or NC_019729_1_5852124_5853131 | -
3-Phosphoserine:2-oxoglutarate aminotransferase | 2-Oxoglutarate + phosphoserine ⇌ L-Glutamate + 3-Phosphonooxypyruvate | cytosol | 2.6.1.52 | - | -
O-Phospho-4-hydroxy-L-threonine:2-oxoglutarate aminotransferase | 2-Oxoglutarate + 4-(Phosphonooxy)-threonine ⇌ L-Glutamate + 2-Oxo-3-hydroxy-4-phosphobutanoate | cytosol | 2.6.1.52 | - | -
1-Deoxy-D-xylulose-5-phosphate pyruvate-lyase (carboxylating) | H+ + Pyruvate + Glyceraldehyde3-phosphate → CO2 + 1-deoxy-D-xylulose5-phosphate | cytosol | 2.2.1.7, 4.1.3.37 | NC_019729_1_4121925_4123823 | -
NAD-dependent threonine 4-phosphate dehydrogenase | NAD + 4-(Phosphonooxy)-threonine ⇌ H+ + NADH + 2-Amino-3-oxo-4-phosphonooxybutyrate | cytosol | 1.1.1.262 | NC_019729_1_445039_445995 | -
4-(phosphonooxy)threonine:NAD oxidoreductase | NAD + 4-(Phosphonooxy)-threonine → CO2 + NADH + 3-Amino-2-oxopropyl phosphate | cytosol | 1.1.1.262 | NC_019729_1_445039_445995 | -